Membrane Lipid Metabolism in Saccharomyces cerevisiae S288C
Subsystem of Published model iND750, a genome-scale metabolic model of Saccharomyces cerevisiae S288C. It holds 2 reactions and 2 genes.
The model file names no subsystems; reactions are grouped by the subsystem or pathway that their identifiers have in BiGG, VMH, KEGG or MetaCyc, so a group may be only a fragment of its pathway.

- acyl carrier protein + Acetyl-CoA <=> Acetyl-ACP + CoA in the cytosol. Acetyl-CoA ACP transacylase (EC 2.3.1.-, 2.3.1.179, 2.3.1.180), encoded by FAS1 [YKL182W] and FAS2 [YPL231W].
- acyl carrier protein + Malonyl-CoA <=> CoA + Malonyl-[acyl-carrier protein] in the cytosol. Malonyl-CoA-ACP transacylase (EC 2.3.1.-, 2.3.1.0, 2.3.1.39), encoded by FAS1 [YKL182W] and FAS2 [YPL231W].

Genes: FAS1, FAS2